histidine synthesis in Arabidopsis thaliana
Subsystem of Arnold2014_fum2_Cntl_Loopless_tpt2 (HAHerrmann/FluxSamplingCol0Fum2), a genome-scale metabolic model of Arabidopsis thaliana. It holds 10 reactions and 11 genes.

- 5-Phosphoribosyl 1-pyrophosphate + ATP → H+, proton + 5-Phosphoribosyl-ATP + Diphosphate, Pyrophosphate in the chloroplast. ATP PR-transferase (EC 2.4.2.17), encoded by ATP-PRT1 or ATP-PRT2.
- 5-Phosphoribosyl-ATP + H2O, water → 2 H+, proton + 5-Phosphoribosyl-AMP + Diphosphate, Pyrophosphate in the chloroplast. Pr-ATP diphosphatase (EC 3.6.1.31), encoded by AT-IE. Closed in the default model.
- H2O, water + 5-Phosphoribosyl-AMP → 1-(5-Phosphoribosyl)-5-[(5-phosphoribosylamino)methylideneamino]imidazole-4-carboxamide in the chloroplast. Pr-AMP cyclohydrolase (EC 3.5.4.19), encoded by AT-IE. Closed in the default model.
- 1-(5-Phosphoribosyl)-5-[(5-phosphoribosylamino)methylideneamino]imidazole-4-carboxamide → 5-[(5-phospho-1-deoxyribulos-1-ylamino)methylideneamino]-1-(5-phosphoribosyl)imidazole-4-carboxamide in the chloroplast. P-AICAR-P isomerase (EC 5.3.1.16), encoded by APG10. Closed in the default model.
- 5-[(5-phospho-1-deoxyribulos-1-ylamino)methylideneamino]-1-(5-phosphoribosyl)imidazole-4-carboxamide + Glutamine → Glutamate + 5-Amino-1-(5-Phospho-D-ribosyl)imidazole-4-carboxamide + Erythro-1-imidazol-4-glycerol 3-phosphate in the chloroplast. ImGP synthase (EC 2.4.2.-, 4.1.3.-), encoded by AT-HF. Closed in the default model.
- Erythro-1-imidazol-4-glycerol 3-phosphate → H2O, water + Imidazole acetol-phosphate in the chloroplast. ImGP dehydratase (EC 4.2.1.19), encoded by IGPD or HISN5B. Closed in the default model.
- Histidinol phosphate + H2O, water → Orthophosphate + Histidinol in the chloroplast. Hisol-P phosphatase (EC 3.1.3.15), encoded by IMPL2. Closed in the default model.
- Histidinol + NAD+ → 2 H+, proton + Histidinal + NADH in the chloroplast. Hisol-P dehydrogenase (EC 1.1.1.23), encoded by HDH. Closed in the default model.
- Histidinal + NAD+ + H2O, water → Histidine + NADH + H+, proton in the chloroplast. Hisal-P dehydrogenase (EC 1.1.1.23), encoded by HDH. Closed in the default model.
- Glutamate + Imidazole acetol-phosphate → alpha-Ketoglutarate, 2-Oxoglutarate + Histidinol phosphate in the chloroplast. Hisol-P transaminase (EC 2.6.1.9), encoded by HPA1 or HISN6B. Closed in the default model.